One subsystem of EMBL GEMs Catenibacterium mitsuokai DSM 15897, a genome-scale metabolic model of Catenibacterium mitsuokai DSM 15897: 19 reactions and 27 genes.
The model file names no subsystems; reactions are grouped by the subsystem or pathway that their identifiers have in BiGG, VMH, KEGG or MetaCyc, so a group may be only a fragment of its pathway.

1. Enolase, EC 4.2.1.11
   D-Glycerate 2-phosphate <-> H2O + Phosphoenolpyruvate  (cytosol)
   Genes: eno

2. Pyruvate kinase, EC 2.7.1.40
   ADP + H+ + Phosphoenolpyruvate -> ATP + Pyruvate  (cytosol)
   Genes: pyk

3. L-lactate dehydrogenase, EC 1.1.1.27
   L-Lactate + Nicotinamide adenine dinucleotide <-> H+ + Nicotinamide adenine dinucleotide - reduced + Pyruvate  (cytosol)
   Genes: NQ499_RS09120

4. Glucose 6 phosphate isomerase, EC 5.3.1.9
   Beta D glucose 6 phosphate <-> D-Fructose 6-phosphate  (cytosol)

5. Phosphofructokinase, EC 2.7.1.11
   ATP + D-Fructose 6-phosphate -> ADP + D-Fructose 1,6-bisphosphate + H+  (cytosol)
   Genes: NQ499_RS07630 or pfkA or NQ499_RS03690

6. Fructose-bisphosphate aldolase, EC 4.1.2.13
   D-Fructose 1,6-bisphosphate <-> Dihydroxyacetone phosphate + Glyceraldehyde 3-phosphate  (cytosol)
   Genes: fba

7. Triose-phosphate isomerase, EC 5.3.1.1
   Dihydroxyacetone phosphate <-> Glyceraldehyde 3-phosphate  (cytosol)
   Genes: tpiA or NQ499_RS02860

8. Glyceraldehyde-3-phosphate dehydrogenase, EC 1.2.1.59
   Glyceraldehyde 3-phosphate + Nicotinamide adenine dinucleotide + Phosphate <-> 3-Phospho-D-glyceroyl phosphate + H+ + Nicotinamide adenine dinucleotide - reduced  (cytosol)
   Genes: gap

9. Phosphoglycerate kinase, EC 2.7.2.3
   3-Phospho-D-glycerate + ATP <-> 3-Phospho-D-glyceroyl phosphate + ADP  (cytosol)
   Genes: WP_006505969.1 or NQ499_RS02860

10. Glucose-6-phosphate isomerase, EC 5.3.1.9
   D-Glucose 6-phosphate <-> D-Fructose 6-phosphate  (cytosol)
   Genes: NQ499_RS03805

11. PEPCK re, EC 4.1.1.32
   GTP + Oxaloacetate -> CO2 + GDP + Phosphoenolpyruvate  (cytosol)
   Genes: pckA

12. Phosphoglycerate mutase, EC 5.4.2.12
   D-Glycerate 2-phosphate <-> 3-Phospho-D-glycerate  (cytosol)
   Genes: NQ499_RS03645 or gpmI or NQ499_RS01510 or WP_040389773.1

13. Glucose-6-phosphate phosphatase, EC 3.1.3.9
   D-Glucose 6-phosphate + H2O -> D-Glucose + Phosphate  (cytosol)
   Genes: NQ499_RS01335 or NQ499_RS10105

14. Hexokinase (D-glucose:ATP), EC 2.7.1.2
   ATP + D-Glucose -> ADP + D-Glucose 6-phosphate + H+  (cytosol)
   Genes: NQ499_RS04075

15. 1,4-alpha-glucan branching enzyme (glycogen -> bglycogen), EC 2.4.1.18
   Glycogen -> Branching glycogen  (cytosol)
   Genes: glgB

16. Glycogen phosphorylase, EC 2.4.1.1
   Branching glycogen + Phosphate -> D-Glucose 1-phosphate  (cytosol)
   Genes: WP_040389800.1

17. Glucose-1-phosphate adenylyltransferase, EC 2.7.7.27
   ATP + D-Glucose 1-phosphate + H+ -> ADPglucose + Diphosphate  (cytosol)
   Genes: glgD or NQ499_RS03080

18. Glycogen synthase (ADPGlc), EC 2.4.1.21
   ADPglucose -> ADP + Glycogen + H+  (cytosol)
   Genes: glgA or NQ499_RS13245

19. Glycogen phosphorylase
   Glycogen + Phosphate -> D-Glucose 1-phosphate  (cytosol)
   Genes: NQ499_RS12160 or WP_040389800.1 or glgB

Genes: eno, fba, NQ499_RS01335, NQ499_RS10105, gap, glgB, NQ499_RS12160, WP_040389800.1, glgA, NQ499_RS13245, glgD, NQ499_RS03080, NQ499_RS04075, NQ499_RS09120, pckA, NQ499_RS07630, pfkA, NQ499_RS03690, NQ499_RS03805, WP_006505969.1, NQ499_RS02860, NQ499_RS03645, gpmI, NQ499_RS01510, WP_040389773.1, pyk, tpiA

Subsystem: Glycolysis / Gluconeogenesis